One subsystem of AGORA2 Salmonella enterica subsp enterica serovar Enteritidis str 77 1427, a genome-scale metabolic model of Salmonella enterica subsp enterica serovar Enteritidis str 77 1427, version 2.01: 17 reactions and 15 genes.

- ATP + 5-Phospho-alpha-D-ribose 1-diphosphate => Diphosphate + 1-(5-Phosphoribosyl)-ATP in the cytosol. ATP phosphoribosyltransferase (EC 2.4.2.17), encoded by 926034.3.1064_1.peg.
- H2O + 1-(5-Phosphoribosyl)-ATP => H+ + Diphosphate + 1-(5-Phosphoribosyl)-AMP in the cytosol. phosphoribosyl-ATP pyrophosphatase (EC 3.6.1.31), encoded by 926034.3.1071_5_4.peg.
- H2O + 1-(5-Phosphoribosyl)-AMP => 1-(5-Phosphoribosyl)-5-[(5-phosphoribosylamino)methylideneamino]imidazole-4-carboxamide in the cytosol. phosphoribosyl-AMP cyclohydrolase (EC 3.5.4.19), encoded by 926034.3.1071_5_4.peg.
- 1-(5-Phosphoribosyl)-5-[(5-phosphoribosylamino)methylideneamino]imidazole-4-carboxamide <=> 5-[(5-phospho-1-deoxyribulos-1-ylamino)methylideneamino]-1-(5-phosphoribosyl)imidazole-4-carboxamide in the cytosol. 1-(5-phosphoribosyl)-5-[(5-phosphoribosylamino)methylideneamino)imidazole-4-carboxamide isomerase (EC 5.3.1.16), encoded by 926034.3.1069_6.peg.
- L-glutamine + 5-[(5-phospho-1-deoxyribulos-1-ylamino)methylideneamino]-1-(5-phosphoribosyl)imidazole-4-carboxamide => 5-Amino-1-(5-Phospho-D-ribosyl)imidazole-4-carboxamide + D-erythro-1-(Imidazol-4-yl)glycerol 3-phosphate + L-glutamate + H+ in the cytosol. Imidazole-glycerol-3-phosphate synthase (EC 2.4.2.-), encoded by 926034.3.1068_7.peg.
- D-erythro-1-(Imidazol-4-yl)glycerol 3-phosphate => H2O + 3-(Imidazol-4-yl)-2-oxopropyl phosphate in the cytosol. imidazoleglycerol-phosphate dehydratase (EC 4.2.1.19), encoded by 926034.3.1067_11_8.peg.
- 2-Oxoglutarate + L-Histidinol phosphate <=> L-glutamate + 3-(Imidazol-4-yl)-2-oxopropyl phosphate in the cytosol. Histidinol-phosphate aminotransferase (EC 2.6.1.9), encoded by 926034.3.1066_9.peg.
- H2O + L-Histidinol phosphate => L-Histidinol + phosphate in the cytosol. histidinol-phosphatase (EC 3.1.3.15), encoded by 926034.3.1067_11_8.peg.
- H2O + L-Histidinol + 2 NAD+ => 3 H+ + L-histidine + 2 NADH in the cytosol. histidinol dehydrogenase (EC 1.1.1.23), encoded by 926034.3.1065_15.peg.
- L-histidine => Ammonium + Urocanate in the cytosol. Histidase (EC 4.3.1.3), encoded by SEEE1427_RS11550.
- H2O + Urocanate => 4-Imidazolone-5-propanoate in the cytosol. Urocanase (EC 4.2.1.49), encoded by SEEE1427_RS11545.
- 4-Imidazolone-5-propanoate + H2O => N-Formimidoyl-L-glutamate + H+ in the cytosol. Imidazolonepropionase (EC 3.5.2.7), encoded by SEEE1427_RS11530.
- N-Formimidoyl-L-glutamate + H2O + H+ => Formamide + L-glutamate in the cytosol. formimidoylglutamase (EC 3.5.3.8), encoded by SEEE1427_RS11535.
- L-Histidinol + NAD+ <=> H+ + L-Histidinal + NADH in the cytosol. L-histidinol:NAD+ oxidoreductase, encoded by SEEE1427_RS18240.
- H2O + L-Histidinal + NAD+ => 2 H+ + L-histidine + NADH in the cytosol. L-histidinal:NAD+ oxidoreductase, encoded by SEEE1427_RS18240.
- H2O + imidazole-4-acetaldehyde + NAD+ => 2 H+ + imidazol-4-ylacetate + NADH in the cytosol. Imidazole Acetaldeyde Dehydrogenase (EC 1.2.1.3), encoded by SEEE1427_RS00530.
- H2O + Indole-3-acetamide => indole-3-acetate + Ammonium in the cytosol. iad[c] amidohydrolase (EC 3.5.1.4), encoded by SEEE1427_RS10790 or SEEE1427_RS09220.

Subsystem: Histidine metabolism